Pentose phosphate pathway in Fusobacterium nucleatum subsp. animalis (metagenomic species pangenome msp_0610)
Subsystem of Gut microbiome atlas model msp_0610, a genome-scale metabolic model of Fusobacterium nucleatum subsp. animalis (metagenomic species pangenome msp_0610). It holds 8 reactions.
The model file names no subsystems; reactions are grouped by the subsystem or pathway that their identifiers have in BiGG, VMH, KEGG or MetaCyc, so a group may be only a fragment of its pathway.

- ATP + D-Ribose => ADP + ribose-5-phosphate in the cytosol. ATP:D-ribose 5-phosphotransferase (EC 2.7.1.15), no gene assigned.
- ATP + ribose-5-phosphate => AMP + PRPP in the cytosol. ATP:D-ribose-5-phosphate pyrophosphotransferase (EC 2.7.6.1), no gene assigned.
- ribose-5-phosphate <=> D-Ribulose5-phosphate in the cytosol. D-Ribose-5-phosphate ketol-isomerase (EC 5.3.1.6), no gene assigned.
- D-Ribulose5-phosphate <=> D-Xylulose5-phosphate in the cytosol. D-Ribulose-5-phosphate 3-epimerase (EC 5.1.3.1), no gene assigned.
- Ribose 1-phosphate <=> ribose-5-phosphate in the cytosol. D-Ribose 1,5-phosphomutase (EC 5.4.2.2, 5.4.2.7), no gene assigned.
- NAD + beta-D-Glucose <=> NADH + H+ + Gluconolactone in the cytosol. beta-D-Glucose:NAD+ 1-oxoreductase (EC 1.1.1.47), no gene assigned.
- NADP + beta-D-Glucose <=> NADPH + H+ + Gluconolactone in the cytosol. beta-D-Glucose:NADP+ 1-oxoreductase (EC 1.1.1.47), no gene assigned.
- Glyceraldehyde3-phosphate + Sedoheptulose7-phosphate => ribose-5-phosphate + D-Xylulose5-phosphate in the cytosol. Sedoheptulose-7-phosphate:D-glyceraldehyde-3-phosphate (EC 2.2.1.1), no gene assigned.